A KEGG organism pathway
Organism: Methanosarcina mazei Go1 (Prokaryotes > Archaea > Methanobacteriota > Methanosarcina)
Derived from the reference map by orthology, which does not show that the pathway is active here.

[Reactions]
  Phosphatidylserine => Phosphatidylethanolamine. Phosphatidylserine <=> Phosphatidylethanolamine + CO2 (R02055, EC 4.1.1.65). Catalysed by phosphatidylserine decarboxylase: MM_1402.
  Glycerone phosphate => sn-Glycerol 1-phosphate. sn-Glycerol 1-phosphate + NAD+ <=> Glycerone phosphate + NADH + H+ (R05679, EC 1.1.1.261). Catalysed by glycerol-1-phosphate dehydrogenase [NAD(P)+]: MM_0590.
  sn-Glycerol 1-phosphate => 3-(O-Geranylgeranyl)-sn-glycerol 1-phosphate. Geranylgeranyl diphosphate + sn-Glycerol 1-phosphate <=> Diphosphate + 3-(O-Geranylgeranyl)-sn-glycerol 1-phosphate (R04158, EC 2.5.1.41). Catalysed by phosphoglycerol geranylgeranyltransferase: MM_0943.
  3-(O-Geranylgeranyl)-sn-glycerol 1-phosphate => 2,3-Bis-(O-geranylgeranyl)-sn-glycerol 1-phosphate. Geranylgeranyl diphosphate + 3-(O-Geranylgeranyl)-sn-glycerol 1-phosphate <=> Diphosphate + 2,3-Bis-(O-geranylgeranyl)-sn-glycerol 1-phosphate (R04520, EC 2.5.1.42). Catalysed by geranylgeranylglycerol-phosphate geranylgeranyltransferase: MM_2075.
  2,3-Bis-(O-geranylgeranyl)-sn-glycerol 1-phosphate => CDP-2,3-bis-(O-geranylgeranyl)-sn-glycerol. CTP + 2,3-Bis-(O-geranylgeranyl)-sn-glycerol 1-phosphate <=> Diphosphate + CDP-2,3-bis-(O-geranylgeranyl)-sn-glycerol (R08966, EC 2.7.7.67). Catalysed by CDP-2,3-bis-(O-geranylgeranyl)-sn-glycerol synthase: MM_0141.
  CDP-2,3-bis-(O-geranylgeranyl)-sn-glycerol => 2,3-Bis-(O-geranylgeranyl)-sn-glycero-1-phospho-L-serine. CDP-2,3-bis-(O-geranylgeranyl)-sn-glycerol + L-Serine <=> CMP + 2,3-Bis-(O-geranylgeranyl)-sn-glycero-1-phospho-L-serine (R10255, EC 2.7.8.38). Catalysed by archaetidylserine synthase: MM_1403.
  2,3-Bis-(O-geranylgeranyl)-sn-glycerol 1-phosphate => 2,3-Bis-(O-phytanyl)-sn-glycerol 1-phosphate. 2,3-Bis-(O-phytanyl)-sn-glycerol 1-phosphate + 8 NAD+ <=> 2,3-Bis-(O-geranylgeranyl)-sn-glycerol 1-phosphate + 8 NADH + 8 H+ (R10325, EC 1.3.1.101). Catalysed by digeranylgeranylglycerophospholipid reductase: MM_2499, MM_0718, MM_3299.
  2,3-Bis-(O-geranylgeranyl)-sn-glycerol 1-phosphate => 2,3-Bis-(O-phytanyl)-sn-glycerol 1-phosphate. 2,3-Bis-(O-phytanyl)-sn-glycerol 1-phosphate + 8 NADP+ <=> 2,3-Bis-(O-geranylgeranyl)-sn-glycerol 1-phosphate + 8 NADPH + 8 H+ (R10326, EC 1.3.1.101). Catalysed by digeranylgeranylglycerophospholipid reductase: MM_2499, MM_0718, MM_3299.
  2,3-Bis-(O-geranylgeranyl)-sn-glycerol 1-phosphate => 2,3-Bis-(O-phytanyl)-sn-glycerol 1-phosphate. 2,3-Bis-(O-phytanyl)-sn-glycerol 1-phosphate + Acceptor <=> 2,3-Bis-(O-geranylgeranyl)-sn-glycerol 1-phosphate + Reduced acceptor (R10331, EC 1.3.7.11). Catalysed by digeranylgeranylglycerophospholipid reductase: MM_2499, MM_0718, MM_3299.
  Glycerone phosphate => sn-Glycerol 1-phosphate. sn-Glycerol 1-phosphate + NADP+ <=> Glycerone phosphate + NADPH + H+ (R05680, EC 1.1.1.261). Catalysed by glycerol-1-phosphate dehydrogenase [NAD(P)+]: MM_0590.

This pathway is Glycerophospholipid metabolism - Methanosarcina mazei Go1.
KEGG pathway mma00564
Class: Metabolism > Lipid metabolism
